Clostridium_sp_SS2_1 (ChildrenGutMicrobialGEMs): Valine, leucine and isoleucine degradation
Organism: an organism that the file does not name
7 reactions.

1. (S)-3-Hydroxyisobutyryl-CoA hydro-lyase (rxn02949), EC 4.2.1.17
   H2O + Methacrylyl-CoA <=> (S)-3-Hydroxyisobutyryl-CoA  (cytosol)

2. (2S,3S)-3-hydroxy-2-methylbutanoyl-CoA:NAD+ oxidoreductase (rxn02933), EC 1.1.1.178
   NAD + 2-methyl-3-hydroxy-butyryl-CoA <=> H+ + NADH + 2-Methylacetoacetyl-CoA  (cytosol)

3. Propanoyl-CoA:acetyl-CoA C-acyltransferase (rxn00676), EC 2.3.1.16
   Acetyl-CoA + Propionyl-CoA <=> CoA + 2-Methylacetoacetyl-CoA  (cytosol)

4. L-Leucine:2-oxoglutarate aminotransferase (rxn00806), EC 2.6.1.42
   2-Oxoglutarate + L-Leucine <=> L-Glutamate + 4MOP  (cytosol)

5. L-Isoleucine:2-oxoglutarate aminotransferase (rxn01575), EC 2.6.1.42
   2-Oxoglutarate + L-Isoleucine <=> L-Glutamate + 3MOP  (cytosol)

6. L-Valine:2-oxoglutarate aminotransferase (rxn00903), EC 2.6.1.42
   2-Oxoglutarate + L-Valine <=> L-Glutamate + 3-Methyl-2-oxobutanoate  (cytosol)

7. (2S,3S)-3-Hydroxy-2-methylbutanoyl-CoA hydro-liase (rxn02934), EC 4.2.1.17
   2-methyl-3-hydroxy-butyryl-CoA <=> H2O + Tiglyl-CoA  (cytosol)